Fatty acid biosynthesis in an organism or community that the file does not name
Subsystem of Bordetella_SEED_model (BioSystemsUM/merlinv4_paper), a genome-scale metabolic model of an organism or community that the file does not name. It holds 23 reactions and 15 genes.
The model file names no subsystems; reactions are grouped by the subsystem or pathway that their identifiers have in BiGG, VMH, KEGG or MetaCyc, so a group may be only a fragment of its pathway.

reaction | equation | compartment | EC | gene rule | PMID
Dodecanoyl acyl carrier protein malonyl CoA C acyltransferasedecarboxylating oxoacyl and enoyl reducing | NADH + 2 H+ + (2E)-Dodecenoyl-[acp] => NAD + Dodecanoyl-ACP | cytosol_0 | 1.3.1.9, 2.3.1.86 | BP3215 or BP1002 | -
dodecanoyl acyl carrier protein malonyl acyl carrier protein C acyltransferase decarboxylating | Dodecanoyl-ACP + Malonyl-acyl-carrierprotein- => CO2 + 3-oxotetradecanoyl-acp + ACP | cytosol_0 | 2.3.1.179, 2.3.1.180, 2.3.1.41 | BP2439 and BP2443 | -
Acyl carrier protein acetyltransferase | CoA + H+ + hexadecanoyl-acp <=> Palmitoyl-CoA + ACP | cytosol_0 | - | BP2442 | -
Malonyl CoA acyl carrier protein S malonyltransferase | H+ + Malonyl-CoA + ACP <=> CoA + Malonyl-acyl-carrierprotein- | cytosol_0 | 2.3.1.39, 2.3.1.85, 2.3.1.86 | BP2442 | -
butyryl acyl carrier protein malonyl acyl carrier protein C acyltransferase decarboxylating | Butyryl-ACP + Malonyl-acyl-carrierprotein- => CO2 + 3-Oxohexanoyl-[acp] + ACP | cytosol_0 | 2.3.1.179, 2.3.1.180, 2.3.1.41 | BP2443 and BP2439 | -
fatty-acyl-ACP hydrolase | H2O + Octanoyl-ACP <=> H+ + octanoate + ACP | cytosol_0 | 3.1.2.-, 3.1.2.14 | BP3750 | -
acetyl-CoA:[acyl-carrier-protein] S-acetyltransferase | Acetyl-CoA + ACP <=> CoA + Acetyl-ACP | cytosol_0 | 2.3.1.179, 2.3.1.180, 2.3.1.38 | BP2439 and BP2443 | -
Acyl acyl carrier protein malonyl acyl carrier protein C acyltransferase decarboxylating | Malonyl-acyl-carrierprotein- + Acetyl-ACP => CO2 + Acetoacetyl-ACP + ACP | cytosol_0 | 2.3.1.179, 2.3.1.180, 2.3.1.41 | BP2439 and BP2443 | -
fatty-acyl-ACP hydrolase | H2O + Decanoyl-ACP <=> H+ + Decanoate + ACP | cytosol_0 | 3.1.2.-, 3.1.2.14 | BP3750 | -
hexanoyl acyl carrier protein malonyl acyl carrier protein C acyltransferase decarboxylating | H+ + Hexanoyl-ACP + Malonyl-acyl-carrierprotein- => CO2 + 3-oxooctanoyl-acp + ACP | cytosol_0 | 2.3.1.179, 2.3.1.180, 2.3.1.41 | BP2439 and BP2443 | -
Decanoyl acyl carrier protein malonyl acyl carrier protein C acyltransferase decarboxylating | Decanoyl-ACP + Malonyl-acyl-carrierprotein- => CO2 + 3-oxododecanoyl-acp + ACP | cytosol_0 | 2.3.1.179, 2.3.1.180, 2.3.1.41 | BP2439 and BP2443 | -
Tetradecanoyl acyl carrier protein malonyl acyl carrier protein C acyltransferase decarboxylating | Myristoyl-ACP + Malonyl-acyl-carrierprotein- => CO2 + 3-oxohexadecanoyl-acp + ACP | cytosol_0 | 2.3.1.179, 2.3.1.180, 2.3.1.41 | BP2443 and BP2439 | -
Octanoyl acyl carrier protein malonyl acyl carrier protein C acyltransferase decarboxylating | Octanoyl-ACP + Malonyl-acyl-carrierprotein- => CO2 + 3-oxodecanoyl-acp + ACP | cytosol_0 | 2.3.1.179, 2.3.1.180, 2.3.1.41 | BP2443 and BP2439 | -
Decanoyl acyl carrier protein malonyl CoA C acyltransferasedecarboxylating oxoacyl and enoyl reducing | NADH + 2 H+ + (2E)-Decenoyl-[acp] => NAD + Decanoyl-ACP | cytosol_0 | 1.3.1.9, 2.3.1.86 | BP3215 or BP1002 | -
Butyryl acyl carrier protein malonyl CoA C acyltransferasedecarboxylating oxoacyl and enoyl reducing | NADH + 2 H+ + But-2-enoyl-[acyl-carrier protein] => NAD + Butyryl-ACP | cytosol_0 | 1.3.1.9, 2.3.1.86 | BP1002 or BP3215 | -
rxn07579 | NADH + H+ + (2E)-Octadecenoyl-[acp] <=> NAD + Stearoyl-[acyl-carrier protein] | cytosol_0 | 1.3.1.-, 1.3.1.9 | BP3215 or BP1002 | -
Octanoyl acyl carrier protein malonyl CoA C acyltransferasedecarboxylating oxoacyl and enoyl reducing | NADH + H+ + (2E)-Octenoyl-[acp] => NAD + Octanoyl-ACP | cytosol_0 | 1.3.1.9, 2.3.1.86 | BP3215 or BP1002 | -
Palmitate:CoA ligase (AMP-forming) | ATP + CoA + Palmitate => PPi + AMP + H+ + Palmitoyl-CoA | cytosol_0 | 6.2.1.3 | BP0930 or BP1099 or BP0329 or BP0532 or BP0624 or BP0778 or BP2811 or BP3246 | -
Acetyl-CoA:carbon-dioxide ligase (ADP-forming) | ATP + Acetyl-CoA + H2CO3 <=> ADP + Phosphate + H+ + Malonyl-CoA | cytosol_0 | 6.4.1.2 | BP1335 | -
Hexadecanoyl acyl carrier protein malonyl CoA C acyltransferasedecarboxylating oxoacyl and enoyl reducing | NADH + H+ + (2E)-Hexadecenoyl-[acp] => NAD + hexadecanoyl-acp | cytosol_0 | 1.3.1.9, 2.3.1.86 | BP1002 or BP3215 | -
Tetradecanoyl acyl carrier protein malonyl CoA C acyltransferasedecarboxylating oxoacyl and enoyl reducing | NAD + Myristoyl-ACP <=> NADH + 2 H+ + (2E)-Tetradecenoyl-[acp] | cytosol_0 | 1.3.1.9, 2.3.1.86 | BP1002 or BP3215 | -
(3R)-3-Hydroxypalmitoyl-[acyl-carrier-protein] hydro-lyase | (2E)-Tetradecenoyl-[acp] + H2O => HMA | cytosol_0 | 2.3.1.85, 2.3.1.86, 4.2.1.59 | unknown gene | -
Hexanoyl acyl carrier protein malonyl CoA C acyltransferasedecarboxylating oxoacyl and enoyl reducing | NADH + H+ + (2E)-Hexenoyl-[acp] => NAD + Hexanoyl-ACP | cytosol_0 | 1.3.1.9, 2.3.1.86 | BP3215 or BP1002 | -